One subsystem of Model Exported from COBRA Toolbox (emilpaulitz/PCM), a genome-scale metabolic model of an organism or community that the file does not name: 3 reactions and 8 genes.

- 2 Glutathione + Adenosine 5-phosphosulfate => Adenosine 5-monophosphate + 2 H+, proton + Sulfite + Glutathione disulfide in the chloroplast. APS reductase (EC 1.8.4.9), encoded by LOC120072791 or LOC120083844.
- Adenosine 5-triphosphate + Sulfate + H+, proton => Diphosphate, Pyrophosphate + Adenosine 5-phosphosulfate in the chloroplast. ATP sulfurylase (EC 2.7.7.4), encoded by LOC120083574 or LOC120087155 or LOC120092961 or lcl_NC_052349.1_prot_XP_038895326.1_748 or lcl_NC_052357.1_prot_XP_038899984.1_2099.
- 7 H+, proton + Sulfite + 6 Reduced ferredoxin => 3 H2O, water + 6 Oxidized ferredoxin + Hydrosulfide in the chloroplast. SO3 reductase (EC 1.8.7.1), encoded by LOC120071307.

Genes: LOC120072791, LOC120083844, LOC120083574, LOC120087155, LOC120092961, lcl_NC_052349.1_prot_XP_038895326.1_748, lcl_NC_052357.1_prot_XP_038899984.1_2099, LOC120071307

Subsystem: sulfur assimilation